One subsystem of Alcanivorax-pacificus (paromita98/RECONSTRUCTION-OF-GENOME-SCALE-METABOLIC-MODEL), a genome-scale metabolic model of Isoalcanivorax pacificus: 19 reactions and 11 genes.

1. L-Tryptophan:2-oxoglutarate aminotransferase, EC 2.6.1.1, 2.6.1.57, 2.6.1.27
   2-Oxoglutarate + L-Tryptophan ⇌ L-Glutamate + Indolepyruvate  (cytosol)
   Genes: NZ_CP004387_1_2312459_2313628 or NZ_CP004387_1_766804_765707

2. L-Phenylalanine:2-oxoglutarate aminotransferase, EC 2.6.1.1, 2.6.1.57, 2.6.1.27
   2-Oxoglutarate + L-Phenylalanine ⇌ L-Glutamate + Phenylpyruvate  (cytosol)
   Genes: NZ_CP004387_1_2312459_2313628 or NZ_CP004387_1_766804_765707

3. 5-Hydroxy-L-tryptophan:2-oxoglutarate aminotransferase, EC 2.6.1.1, 2.6.1.57, 2.6.1.27
   2-Oxoglutarate + 5-Hydroxy-L-tryptophan ⇌ L-Glutamate + 5-Hydroxyindolepyruvate  (cytosol)
   Genes: NZ_CP004387_1_2312459_2313628 or NZ_CP004387_1_766804_765707

4. Phenyllactate:NAD+ oxidoreductase, EC 1.1.1.110, 1.1.1.222
   NAD + PLCT ⇌ H+ + NADH + Phenylpyruvate  (cytosol)

5. Phenyllactate:NADP+ oxidoreductase, EC 1.1.1.110, 1.1.1.222
   NADP + PLCT ⇌ H+ + NADPH + Phenylpyruvate  (cytosol)

6. Indolelactate:NAD+ oxidoreductase, EC 1.1.1.110, 1.1.1.222
   NAD + Indolelactate ⇌ H+ + NADH + Indolepyruvate  (cytosol)

7. 4-hydroxyphenyllactate:NAD+ oxidoreductase, EC 1.1.1.110, 1.1.1.222
   NAD + HPL ⇌ H+ + NADH + p-hydroxyphenylpyruvate  (cytosol)

8. (R)-3-(4-hydroxyphenyl)lactate:NAD+ 2-oxidoreductase, EC 1.1.1.110, 1.1.1.222
   NAD + (R)-3-(4-Hydroxyphenyl)lactate ⇌ H+ + NADH + p-hydroxyphenylpyruvate  (cytosol)

9. 4-Hydroxyphenyllactate:NADP+ oxidoreductase, EC 1.1.1.110, 1.1.1.222
   NADP + HPL ⇌ H+ + NADPH + p-hydroxyphenylpyruvate  (cytosol)

10. (R)-3-(4-hydroxyphenyl)lactate:NADP+ 2-oxidoreductase, EC 1.1.1.110, 1.1.1.222
   NADP + (R)-3-(4-Hydroxyphenyl)lactate ⇌ H+ + NADPH + p-hydroxyphenylpyruvate  (cytosol)

11. (E)-cinnamoyl-CoA:(R)-phenyllactate CoA-transferase, EC 2.8.3.17
   H+ + PLCT + Cinnamoyl-CoA → (E)-Cinnamate + (R)-Phenyllactyl-CoA  (cytosol)

12. 3-(aryl)acrylate reductase, EC 1.3.8.15
   (E)-Cinnamate + ETF-Reduced → H+ + ETF-Oxidized + Phenylpropanoate  (cytosol)
   Genes: NZ_CP004387_1_1486070_1487230 or NZ_CP004387_1_1494257_1495345 or NZ_CP004387_1_1655092_1656213 or NZ_CP004387_1_1928012_1926861 or NZ_CP004387_1_21444_22580 or NZ_CP004387_1_2839150_2838017 or NZ_CP004387_1_3649674_3650813 or NZ_CP004387_1_369686_368481 or NZ_CP004387_1_984489_985610

13. (R)-3-(aryl)lactoyl-CoA dehydratase, EC 4.2.1.175
   (R)-Phenyllactyl-CoA → H2O + H+ + Cinnamoyl-CoA  (cytosol)

14. (R)-3-(aryl)lactoyl-CoA dehydratase, EC 4.2.1.175
   (R)-3-(indol-3-yl)lactoyl-CoA → H2O + (E)-3-(indol-3-yl)acryloyl-CoA  (cytosol)

15. 3-(aryl)acryloyl-CoA:(R)-3-(aryl)lactate CoA-transferase, EC 2.8.3.17
   Indolelactate + (E)-3-(indol-3-yl)acryloyl-CoA ⇌ (R)-3-(indol-3-yl)lactoyl-CoA + (2E)-3-(1H-indol-3-yl)prop-2-enoate  (cytosol)

16. 3-(aryl)acrylate reductase, EC 1.3.8.15
   ETF-Reduced + (2E)-3-(1H-indol-3-yl)prop-2-enoate → H+ + ETF-Oxidized + 3-(1H-indol-3-yl)propanoate  (cytosol)
   Genes: NZ_CP004387_1_1486070_1487230 or NZ_CP004387_1_1494257_1495345 or NZ_CP004387_1_1655092_1656213 or NZ_CP004387_1_1928012_1926861 or NZ_CP004387_1_21444_22580 or NZ_CP004387_1_2839150_2838017 or NZ_CP004387_1_3649674_3650813 or NZ_CP004387_1_369686_368481 or NZ_CP004387_1_984489_985610

17. (R)-3-(aryl)lactoyl-CoA dehydratase, EC 4.2.1.175
   (2R)-2-hydroxy-3-(4-hydroxyphenyl)propanoyl-CoA → H2O + 4-Coumaroyl-CoA  (cytosol)

18. 3-(aryl)acryloyl-CoA:(R)-3-(aryl)lactate CoA-transferase, EC 2.8.3.17
   4-Coumaroyl-CoA + (R)-3-(4-Hydroxyphenyl)lactate ⇌ 4-Coumarate + (2R)-2-hydroxy-3-(4-hydroxyphenyl)propanoyl-CoA  (cytosol)

19. 3-(aryl)acrylate reductase, EC 1.3.8.15
   4-Coumarate + ETF-Reduced → H+ + ETF-Oxidized + Phloretate  (cytosol)
   Genes: NZ_CP004387_1_1486070_1487230 or NZ_CP004387_1_1494257_1495345 or NZ_CP004387_1_1655092_1656213 or NZ_CP004387_1_1928012_1926861 or NZ_CP004387_1_21444_22580 or NZ_CP004387_1_2839150_2838017 or NZ_CP004387_1_3649674_3650813 or NZ_CP004387_1_369686_368481 or NZ_CP004387_1_984489_985610

Genes: NZ_CP004387_1_2312459_2313628, NZ_CP004387_1_766804_765707, NZ_CP004387_1_1486070_1487230, NZ_CP004387_1_1494257_1495345, NZ_CP004387_1_1655092_1656213, NZ_CP004387_1_1928012_1926861, NZ_CP004387_1_21444_22580, NZ_CP004387_1_2839150_2838017, NZ_CP004387_1_3649674_3650813, NZ_CP004387_1_369686_368481, NZ_CP004387_1_984489_985610

Subsystem: L-phenylalanine degradation VI (Stickland reaction)